Pseudoalteromonas_haloplanktis_TAC125_SEED_model (yw595/SEED): Coenzyme B12 biosynthesis
Organism: Pseudoalteromonas translucida TAC125
6 reactions and 3 genes.

- ATP + Cobinamide ⇌ Triphosphate + Adenosyl cobinamide in the cytosol. ATP:cobinamide Cobeta-adenosyltransferase (EC 2.5.1.17), encoded by peg.2771.
- ATP + Cbl ⇌ Calomide + Triphosphate in the cytosol. cob(I)alamin adenosyltransferase (EC 2.5.1.17), encoded by peg.2771.
- ATP + Adenosyl cobinamide ⇌ ADP + H+ + Adenosyl cobinamide phosphate in the cytosol. Adenosyl cobinamide kinase (EC 2.7.1.156), encoded by peg.2798.
- ATP + (R)-1-Aminopropan-2-yl phosphate + Adenosylcobyric acid ⇌ ADP + Phosphate + 2 H+ + Adenosyl cobinamide phosphate in the cytosol. adenosylcobyric acid:(R)-1-aminopropan-2-yl phosphate ligase (EC 6.3.1.10), encoded by peg.520.
- GTP + Adenosyl cobinamide ⇌ GDP + H+ + Adenosyl cobinamide phosphate in the cytosol. rxn04413 (EC 2.7.1.156), encoded by peg.2798.
- ATP + 1-Aminopropan-2-ol + Adenosylcobyric acid ⇌ ADP + Phosphate + H+ + Adenosyl cobinamide in the cytosol. adenosylcobyric acid:(R)-1-aminopropan-2-ol ligase (ADP-forming) (EC 6.3.1.10), encoded by peg.520.

Genes: peg.2771, peg.2798, peg.520